E_eligens (behzadk/ParaGEM): Nucleotide Salvage Pathway
Organism: an organism or community that the file does not name
70 reactions and 37 genes.
The model file names no subsystems; reactions are grouped by the subsystem or pathway that their identifiers have in BiGG, VMH, KEGG or MetaCyc, so a group may be only a fragment of its pathway.

1. Adenosine deaminase, EC 3.5.4.4
   Adenosine + H+ + H2O => Inosine + Ammonium  (cytosol)
   Genes: ACR73647_1

2. Insosine kinase, EC 2.7.1.73
   ATP + Inosine => ADP + H+ + IMP  (cytosol)

3. Adenylate kinase, EC 2.7.4.3
   AMP + ATP <=> 2 ADP  (cytosol)
   Genes: ACR71356_1

4. Adentylate kinase (GTP), EC 2.7.4.4
   AMP + GTP <=> ADP + GDP  (cytosol)
   Genes: ACR71061_1 or ACR71356_1

5. Adenylate cyclase, EC 4.6.1.1
   ATP => CAMP + Diphosphate  (cytosol)

6. 3',5'-cyclic-nucleotide phosphodiesterase, EC 3.1.4.53
   CAMP + H2O => AMP + H+  (cytosol)
   Genes: ACR73279_1

7. Adenosine kinase, EC 2.7.1.74
   Adenosine + ATP => ADP + AMP + H+  (cytosol)
   Genes: ACR71356_1

8. ATP amine hydrolysis (spontaneous), EC 3.5.4.18
   ATP + H+ + H2O => ITP + Ammonium  (cytosol)
   Genes: none (spontaneous)

9. Adentylate kinase (ITP)
   AMP + ITP <=> ADP + IDP  (cytosol)
   Genes: ACR71356_1

10. Nucleoside-triphosphatase (ITP), EC 3.6.1.5
   H2O + ITP => H+ + IDP + Phosphate  (cytosol)
   Genes: ACR71730_1

11. Nucleoside triphosphate pyrophosphorylase (itp), EC 3.6.1.8
   H2O + ITP => H+ + IMP + Diphosphate  (cytosol)
   Genes: ACR71423_1

12. Cytidine deaminase, EC 3.5.4.5
   Cytidine + H+ + H2O => Ammonium + Uridine  (cytosol)
   Genes: ACR71974_1

13. Pyrimidine-nucleoside phosphorylase (uracil), EC 2.4.2.3
   Phosphate + Uridine <=> Alpha-D-Ribose 1-phosphate + Uracil  (cytosol)
   Genes: ACR72112_1

14. Purine-nucleoside phosphorylase (Adenosine), EC 2.4.2.1
   Adenosine + Phosphate <=> Adenine + Alpha-D-Ribose 1-phosphate  (cytosol)
   Genes: ACR71964_1

15. Adenine phosphoribosyltransferase, EC 2.4.2.8
   Adenine + 5-Phospho-alpha-D-ribose 1-diphosphate => AMP + Diphosphate  (cytosol)
   Genes: ACR71963_1

16. Purine-nucleoside phosphorylase (Deoxyadenosine), EC 2.4.2.1
   Deoxyadenosine + Phosphate <=> 2-Deoxy-D-ribose 1-phosphate + Adenine  (cytosol)
   Genes: ACR71964_1

17. Deoxyuridine phosphorylase, EC 2.4.2.4
   Deoxyuridine + Phosphate <=> 2-Deoxy-D-ribose 1-phosphate + Uracil  (cytosol)
   Genes: ACR71964_1 or ACR72112_1

18. Purine-nucleoside phosphorylase (Deoxyguanosine), EC 2.4.2.4
   Deoxyguanosine + Phosphate <=> 2-Deoxy-D-ribose 1-phosphate + Guanine  (cytosol)

19. Purine-nucleoside phosphorylase (Deoxyinosine), EC 2.4.2.4
   Deoxyinosine + Phosphate <=> 2-Deoxy-D-ribose 1-phosphate + Hypoxanthine  (cytosol)

20. Thymidine phosphorylase, EC 2.4.2.4
   Phosphate + Thymidine <=> 2-Deoxy-D-ribose 1-phosphate + Thymine  (cytosol)
   Genes: ACR72112_1

21. Hypoxanthine dehydrogenase, EC 1.17.1.4
   H2O + Hypoxanthine + NAD+ => H+ + NADH + Xanthine  (cytosol)
   Genes: ACR72486_1

22. Xanthine phosphoribosyltransferase, EC 2.4.2.8
   5-Phospho-alpha-D-ribose 1-diphosphate + Xanthine => Diphosphate + Xanthosine 5'-phosphate  (cytosol)
   Genes: ACR72483_1

23. Hypoxanthine phosphoribosyltransferase (Hypoxanthine), EC 2.4.2.8
   Hypoxanthine + 5-Phospho-alpha-D-ribose 1-diphosphate => IMP + Diphosphate  (cytosol)
   Genes: ACR72858_1

24. Guanine phosphoribosyltransferase, EC 2.4.2.8
   Guanine + 5-Phospho-alpha-D-ribose 1-diphosphate => GMP + Diphosphate  (cytosol)
   Genes: ACR71963_1 or ACR72858_1

25. Guanylate kinase (GMP:ATP), EC 2.7.4.8
   ATP + GMP <=> ADP + GDP  (cytosol)
   Genes: ACR71061_1 or ACR72128_1

26. Uracil phosphoribosyltransferase, EC 2.4.2.9
   5-Phospho-alpha-D-ribose 1-diphosphate + Uracil => Diphosphate + UMP  (cytosol)
   Genes: ACR72253_1

27. UMP kinase, EC 2.7.4.4
   ATP + UMP <=> ADP + UDP  (cytosol)
   Genes: ACR71856_1 or ACR71929_1

28. Uridine kinase  ATPUridine, EC 2.7.1.48
   ATP + Uridine => ADP + H+ + UMP  (cytosol)
   Genes: ACR71692_1

29. Uridine kinase (GTP:Uridine), EC 2.7.1.48
   GTP + Uridine => GDP + H+ + UMP  (cytosol)
   Genes: ACR71692_1

30. Cytidine kinase (GTP), EC 2.7.1.48
   Cytidine + GTP => CMP + GDP + H+  (cytosol)
   Genes: ACR71692_1

31. Cytidylate kinase (CMP), EC 2.7.4.25
   ATP + CMP <=> ADP + CDP  (cytosol)
   Genes: ACR71929_1

32. Ribonucleoside-diphosphate reductase (CDP), EC 1.17.4.1
   CDP + Reduced thioredoxin => DCDP + H2O + Oxidized thioredoxin  (cytosol)
   Genes: ACR73203_1

33. Cytidylate kinase (dCMP), EC 2.7.4.25
   ATP + DCMP <=> ADP + DCDP  (cytosol)
   Genes: ACR71929_1

34. Deoxyadenylate kinase, EC 2.7.4.3
   ATP + DAMP <=> ADP + DADP  (cytosol)
   Genes: ACR71112_1 or ACR71356_1

35. Diguanylate cyclase
   2 GTP => 2 Diphosphate + Cyclic diguanosine monophosphate  (cytosol)
   Genes: ACR71543_1 or ACR72371_1 or ACR72402_1 or ACR72495_1 or ACR73366_1 or ACR73752_1 or ACR73762_1 or ACR73799_1 or ACR73800_1

36. GTP amine hydrolysis (spontaneous)
   GTP + H+ + H2O => Ammonium + XTP  (cytosol)
   Genes: none (spontaneous)

37. Nucleoside triphosphate pyrophosphorylase (xtp), EC 3.6.1.66
   H2O + XTP => H+ + Diphosphate + Xanthosine 5'-phosphate  (cytosol)
   Genes: ACR71423_1

38. Linear diguanylate phosphodiesterase
   H2O + 5-Phosphoguanylyl(3->5)guanosine => 2 GMP + H+  (cytosol)

39. Nucleoside-diphosphate kinase (ATP:UDP), EC 2.7.4.6
   ATP + UDP <=> ADP + UTP  (cytosol)

40. Ribonucleoside triphosphate reductase  UTP, EC 1.17.4.2
   Reduced thioredoxin + UTP => DUTP + H2O + Oxidized thioredoxin  (cytosol)
   Genes: ACR72563_1

41. DUTP diphosphatase, EC 3.6.1.23
   DUTP + H2O => DUMP + H+ + Diphosphate  (cytosol)
   Genes: ACR73639_1

42. 5'-nucleotidase (dUMP), EC 3.1.3.89
   DUMP + H2O => Deoxyuridine + Phosphate  (cytosol)
   Genes: ACR72244_1

43. Thymidylate synthase, EC 2.1.1.45
   DUMP + 5,10-Methylenetetrahydrofolate => 7,8-Dihydrofolate + DTMP  (cytosol)
   Genes: ACR73085_1

44. DTMP kinase, EC 2.7.4.9
   ATP + DTMP <=> ADP + DTDP  (cytosol)

45. Nucleoside-diphosphate kinase (ATP:dTDP), EC 2.7.4.6
   ATP + DTDP <=> ADP + DTTP  (cytosol)

46. 5'-nucleotidase (dTMP), EC 3.1.3.89
   DTMP + H2O => Phosphate + Thymidine  (cytosol)
   Genes: ACR72244_1

47. Uridylate kinase (dUMP), EC 2.7.4.9
   ATP + DUMP <=> ADP + DUDP  (cytosol)
   Genes: ACR71856_1 or ACR71929_1

48. Nicotinate-nucleotide adenylyltransferase, EC 2.7.7.18
   ATP + H+ + Nicotinate D-ribonucleotide <=> Deamino-NAD+ + Diphosphate  (cytosol)
   Genes: ACR72013_1

49. 5'-nucleotidase (dAMP), EC 3.1.3.89
   DAMP + H2O => Deoxyadenosine + Phosphate  (cytosol)
   Genes: ACR72244_1

50. Deoxyadenosine deaminase, EC 3.5.4.4
   Deoxyadenosine + H+ + H2O => Deoxyinosine + Ammonium  (cytosol)
   Genes: ACR73647_1

51. Nucleoside-triphosphatase (GTP), EC 3.6.5.6
   GTP + H2O => GDP + H+ + Phosphate  (cytosol)
   Genes: ACR71730_1

52. Nucleoside-triphosphatase (CTP), EC 3.6.1.5
   CTP + H2O => CDP + H+ + Phosphate  (cytosol)
   Genes: ACR71730_1

53. Nucleoside triphosphate pyrophosphorylase (gtp), EC 3.6.1.8
   GTP + H2O => GMP + H+ + Diphosphate  (cytosol)
   Genes: ACR73504_1

54. Nucleoside triphosphate pyrophosphorylase (ctp), EC 3.6.1.8
   CTP + H2O => CMP + H+ + Diphosphate  (cytosol)
   Genes: ACR73719_1

55. Ribonucleoside-diphosphate reductase (ADP), EC 1.17.4.1
   ADP + Reduced thioredoxin => DADP + H2O + Oxidized thioredoxin  (cytosol)
   Genes: ACR73203_1

56. Ribonucleoside-diphosphate reductase (GDP), EC 1.17.4.1
   GDP + Reduced thioredoxin => DGDP + H2O + Oxidized thioredoxin  (cytosol)
   Genes: ACR73203_1

57. Deoxyguanylate kinase (dGMP:ATP), EC 2.7.4.8
   ATP + DGMP <=> ADP + DGDP  (cytosol)
   Genes: ACR71061_1 or ACR72128_1

58. Ribonucleoside-diphosphate reductase (UDP), EC 1.17.4.1
   Reduced thioredoxin + UDP => DUDP + H2O + Oxidized thioredoxin  (cytosol)
   Genes: ACR73203_1

59. Ribonucleoside triphosphate reductase  ATP, EC 1.17.4.2
   ATP + Reduced thioredoxin => DATP + H2O + Oxidized thioredoxin  (cytosol)
   Genes: ACR72563_1

60. DATP amine hydrolysis (spontaneous)
   DATP + H+ + H2O => DITP + Ammonium  (cytosol)
   Genes: none (spontaneous)

61. Nucleoside triphosphate pyrophosphorylase (ditp), EC 3.6.1.66
   DITP + H2O => DIMP + H+ + Diphosphate  (cytosol)
   Genes: ACR71423_1

62. 5'-nucleotidase (dIMP)
   DIMP + H2O => Deoxyinosine + Phosphate  (cytosol)
   Genes: ACR72244_1

63. Ribonucleoside triphosphate reductase  GTP, EC 1.17.4.2
   GTP + Reduced thioredoxin => DGTP + H2O + Oxidized thioredoxin  (cytosol)
   Genes: ACR72563_1

64. Nucleoside triphosphate pyrophosphorylase (dgtp), EC 3.6.1.19
   DGTP + H2O => DGMP + H+ + Diphosphate  (cytosol)
   Genes: ACR73504_1

65. 5'-nucleotidase (dGMP), EC 3.1.3.89
   DGMP + H2O => Deoxyguanosine + Phosphate  (cytosol)
   Genes: ACR72244_1

66. Nucleoside triphosphate tripolyhydrolase, EC 3.1.5.1
   DGTP + H2O => Deoxyguanosine + Inorganic triphosphate  (cytosol)
   Genes: ACR71688_1

67. Ribonucleoside triphosphate reductase  CTP, EC 1.17.4.2
   CTP + Reduced thioredoxin => DCTP + H2O + Oxidized thioredoxin  (cytosol)
   Genes: ACR72563_1

68. Nucleoside triphosphate pyrophosphorylase (dctp), EC 3.6.1.65
   DCTP + H2O => DCMP + H+ + Diphosphate  (cytosol)
   Genes: ACR73719_1

69. 5'-nucleotidase (dCMP), EC 3.1.3.89
   DCMP + H2O => Deoxycytidine + Phosphate  (cytosol)
   Genes: ACR72244_1

70. Deoxycytidine deaminase, EC 3.5.4.5
   Deoxycytidine + H+ + H2O => Deoxyuridine + Ammonium  (cytosol)
   Genes: ACR71974_1

Genes: ACR73647_1, ACR71356_1, ACR71061_1, ACR71963_1, ACR71974_1, ACR71692_1, ACR71929_1, ACR71112_1, ACR72128_1, ACR71543_1, ACR72371_1, ACR72402_1, ACR72495_1, ACR73366_1, ACR73752_1, ACR73762_1, ACR73799_1, ACR73800_1, ACR71964_1, ACR72112_1, ACR73639_1, ACR72858_1, ACR72486_1, ACR72013_1, ACR72244_1, ACR71730_1, ACR73504_1, ACR71423_1, ACR73719_1, ACR71688_1, ACR73279_1, ACR73203_1, ACR72563_1, ACR73085_1, ACR71856_1, ACR72253_1, ACR72483_1